Alanine and aspartate metabolism in Bacteroides stercoris ATCC 43183
Subsystem of AGORA 1.03 Bacteroides stercoris ATCC 43183, a genome-scale metabolic model of Bacteroides stercoris ATCC 43183. It holds 10 reactions and 19 genes.

reaction | equation | compartment | EC | gene rule | PMID
ALAD_R: Alanine dehydrogenase (EC 1.4.1.1) | L-alanine + H2O + NAD+ <-> H+ + NADH + Ammonium + pyruvate | cytosol | - | 449673.7.peg.818 | -
ALAR: Alanine Racemase | L-alanine <-> D-alanine | cytosol | 5.1.1.1 | 449673.7.peg.2917 | -
ALAALA: D-alanine--D-alanine ligase (EC 6.3.2.4) | 2 D-alanine + ATP -> ADP + D-Alanyl-D-alanine + H+ + phosphate | cytosol | - | 449673.7.peg.2358 | -
ARGSL: Argininosuccinate Lyase | N(omega)-(L-Arginino)succinate <-> L-argininium(1+) + Fumarate | cytosol | 4.3.2.1 | 449673.7.peg.3382 or 449673.7.peg.579 | -
ARGSSr: argininosuccinate synthase, reversible | L-aspartate(1-) + ATP + L-citrulline <-> AMP + N(omega)-(L-Arginino)succinate + H+ + Diphosphate | cytosol | - | 449673.7.peg.568 | -
ASNS1: Asparagine Synthase (Glutamine-Hydrolysing) | L-aspartate(1-) + ATP + L-glutamine + H2O -> AMP + L-asparagine + L-glutamate(1-) + H+ + Diphosphate | cytosol | 6.3.5.4 | 449673.7.peg.2518 | -
r0127: L-Asparagine Amidohydrolase / Cyanoamino Acid Metabolism / Nitrogen Metabolism Ec:3.5.1.1 Ec:3.5.1.38 | L-asparagine + H2O -> L-aspartate(1-) + Ammonium | cytosol | - | 449673.7.peg.309 or 449673.7.peg.515 or 449673.7.peg.659 | -
ASNS2: asparagine synthetase | L-aspartate(1-) + ATP + Ammonium -> AMP + L-asparagine + H+ + Diphosphate | cytosol | 6.3.1.1, 6.3.5.4 | 449673.7.peg.2834 | -
ASPT: L-aspartase | L-aspartate(1-) -> Fumarate + Ammonium | cytosol | 4.3.1.1 | 449673.7.peg.308 or 449673.7.peg.375 or 449673.7.peg.468 or 449673.7.peg.513 | -
ASPTA: Aspartate Transaminase | 2-Oxoglutarate + L-aspartate(1-) <-> L-glutamate(1-) + Oxaloacetate | cytosol | 2.6.1.1 | 449673.7.peg.1049 or 449673.7.peg.3253 or 449673.7.peg.357 or 449673.7.peg.697 | -